One subsystem of 554.0 (lanl/friendlyNets), a genome-scale metabolic model of Pectobacterium carotovorum: 5 reactions and 3 genes.
The model file names no subsystems; reactions are grouped by the subsystem or pathway that their identifiers have in BiGG, VMH, KEGG or MetaCyc, so a group may be only a fragment of its pathway.

reaction | equation | compartment | EC | gene rule | PMID
5-Hydroxykynurenamine decarboxy-lyase | 5-Hydroxykynurenamine + CO2 <-> 5-Hydroxykynurenine + H+ | cytosol | 4.1.1.28 | WP_205947200.1 | -
L-Tryptophan decarboxy-lyase | L-Tryptophan + H+ -> Tryptamine + CO2 | cytosol | 4.1.1.105, 4.1.1.28 | WP_205947200.1 | -
5-Hydroxy-L-tryptophan decarboxy-lyase | 5-Hydroxy-L-tryptophan + H+ -> Serotonin + CO2 | cytosol | 4.1.1.28 | WP_205947200.1 | -
Indole-3-acetamide amidohydrolase | Indole-3-acetamide + H2O -> Indoleacetate + NH3 | cytosol | 3.5.1.4 | WP_181829622.1 or WP_205947671.1 | -
rxn02989 | 2-Amino-3-carboxymuconate semialdehyde -> H2O + Quinolinate | cytosol | - | - | -

Genes: WP_205947200.1, WP_181829622.1, WP_205947671.1

Subsystem: Tryptophan metabolism